Citric acid cycle in Lactobacillus crispatus MV 1A US
Subsystem of AGORA2 Lactobacillus crispatus MV 1A US, a genome-scale metabolic model of Lactobacillus crispatus MV 1A US, version 2.01. It holds 6 reactions and 10 genes.
Reactions are grouped by the subsystem they have in other AGORA2 strains.

1. Citrate Lyase, EC 4.1.3.6
   Citrate → Acetate + Oxaloacetate  (cytoplasm)
   Genes: HMPREF0507_RS10940 or HMPREF0507_RS10945 or HMPREF0507_RS10935
   Rhea 10763; KEGG R00362; MetaNetX MNXR96731

2. ITP oxaloacetate carboxy lyase adding ITP phosphoenolpyruvate forming, irreversible
   ITP(3-) + Oxaloacetate → Carbon dioxide + IDP(3-) + Phosphoenolpyruvate  (cytoplasm)
   Genes: HMPREF0507_RS11060

3. phosphoenolpyruvate carboxykinase, EC 4.1.1.49
   ATP + Oxaloacetate → ADP + Carbon dioxide + Phosphoenolpyruvate  (cytoplasm)
   Genes: HMPREF0507_RS11805

4. fumarate reductase, EC 1.3.99.1
   Fumarate + Ubiquinol-8 → Ubiquinone-8 + Succinate  (cytoplasm)

5. succinate dehydrogenase, EC 1.3.5.2
   Flavin adenine dinucleotide oxidized + Succinate ⇌ Flavin adenine dinucleotide reduced + Fumarate  (cytoplasm)
   Genes: HMPREF0507_RS03990 or HMPREF0507_RS02050 or HMPREF0507_RS10900 or HMPREF0507_RS02065
   MetaNetX MNXR82874

6. Fumarase, EC 4.2.1.2
   Fumarate + Water ⇌ L-malate  (cytoplasm)
   Genes: 575596.3.1679_36.peg
   Rhea 12463; KEGG R01082; MetaNetX MNXR99705

Genes: HMPREF0507_RS10940, HMPREF0507_RS10945, HMPREF0507_RS10935, 575596.3.1679_36.peg, HMPREF0507_RS11060, HMPREF0507_RS11805, HMPREF0507_RS03990, HMPREF0507_RS02050, HMPREF0507_RS10900, HMPREF0507_RS02065